# Metabolic pathways - Ursus arctos (brown bear) (part 1 of 14)
KEGG pathway uah01100
Organism: Ursus arctos (brown bear) (Eukaryotes > Animals > Mammals > Carnivora)
The steps and any description are KEGG's general ones. This genome's genes are matched to them by orthology.
Class: Pathway map

Fatty acid biosynthesis, elongation (module M00083, complete in this genome)
1. Acetyl-[acyl-carrier protein] + Malonyl-[acyl-carrier protein] <=> Acetoacetyl-[acp]. Acetyl-[acyl-carrier protein] + Malonyl-[acyl-carrier protein] <=> Acetoacetyl-[acp] + CO2 + Acyl-carrier protein (R04355, EC 2.3.1.179, 2.3.1.85). Catalysed by fatty acid synthase, animal type: FASN (113244480); 3-oxoacyl-[acyl-carrier-protein] synthase II: OXSM (113253864).
2. Acetoacetyl-[acp] <=> (3R)-3-Hydroxybutanoyl-[acyl-carrier protein]. (3R)-3-Hydroxybutanoyl-[acyl-carrier protein] + NADP+ <=> Acetoacetyl-[acp] + NADPH + H+ (R04533, EC 2.3.1.85, 1.1.1.-). Catalysed by fatty acid synthase, animal type: FASN; carbonyl reductase 4 / 3-oxoacyl-[acyl-carrier protein] reductase beta subunit: CBR4 (113245456).
3. (3R)-3-Hydroxybutanoyl-[acyl-carrier protein] <=> But-2-enoyl-[acyl-carrier protein]. (3R)-3-Hydroxybutanoyl-[acyl-carrier protein] <=> But-2-enoyl-[acyl-carrier protein] + H2O (R04428, EC 2.3.1.85, 4.2.1.-). Catalysed by fatty acid synthase, animal type: FASN; 3-hydroxyacyl-thioester dehydratase, animal type: HTD2 (113257018).
4. But-2-enoyl-[acyl-carrier protein] <=> Butyryl-[acp]. Butyryl-[acp] + NADP+ <=> But-2-enoyl-[acyl-carrier protein] + NADPH + H+ (R04430, EC 2.3.1.85, 1.3.1.-). Catalysed by fatty acid synthase, animal type: FASN; mitochondrial enoyl-[acyl-carrier protein] reductase / trans-2-enoyl-CoA reductase: MECR (113268395).
5. Butyryl-[acp] + Malonyl-[acyl-carrier protein] <=> 3-Oxohexanoyl-[acp]. Butyryl-[acp] + Malonyl-[acyl-carrier protein] <=> 3-Oxohexanoyl-[acp] + CO2 + Acyl-carrier protein (R04952, EC 2.3.1.179, 2.3.1.85). Catalysed by fatty acid synthase, animal type: FASN; 3-oxoacyl-[acyl-carrier-protein] synthase II: OXSM.
6. 3-Oxohexanoyl-[acp] <=> (3R)-3-Hydroxyhexanoyl-[acyl-carrier protein]. (3R)-3-Hydroxyhexanoyl-[acyl-carrier protein] + NADP+ <=> 3-Oxohexanoyl-[acp] + NADPH + H+ (R04953, EC 2.3.1.85, 1.1.1.-). Catalysed by fatty acid synthase, animal type: FASN; carbonyl reductase 4 / 3-oxoacyl-[acyl-carrier protein] reductase beta subunit: CBR4.
7. (3R)-3-Hydroxyhexanoyl-[acyl-carrier protein] <=> trans-Hex-2-enoyl-[acp]. (3R)-3-Hydroxyhexanoyl-[acyl-carrier protein] <=> trans-Hex-2-enoyl-[acp] + H2O (R04954, EC 2.3.1.85, 4.2.1.-). Catalysed by fatty acid synthase, animal type: FASN; 3-hydroxyacyl-thioester dehydratase, animal type: HTD2.
8. trans-Hex-2-enoyl-[acp] <=> Hexanoyl-[acp]. Hexanoyl-[acp] + NADP+ <=> trans-Hex-2-enoyl-[acp] + NADPH + H+ (R04956, EC 2.3.1.85, 1.3.1.-). Catalysed by fatty acid synthase, animal type: FASN; mitochondrial enoyl-[acyl-carrier protein] reductase / trans-2-enoyl-CoA reductase: MECR.
9. Hexanoyl-[acp] + Malonyl-[acyl-carrier protein] <=> 3-Oxooctanoyl-[acp]. Hexanoyl-[acp] + Malonyl-[acyl-carrier protein] <=> 3-Oxooctanoyl-[acp] + CO2 + Acyl-carrier protein (R04957, EC 2.3.1.179, 2.3.1.85). Catalysed by fatty acid synthase, animal type: FASN; 3-oxoacyl-[acyl-carrier-protein] synthase II: OXSM.
10. 3-Oxooctanoyl-[acp] <=> (3R)-3-Hydroxyoctanoyl-[acyl-carrier protein]. (3R)-3-Hydroxyoctanoyl-[acyl-carrier protein] + NADP+ <=> 3-Oxooctanoyl-[acp] + NADPH + H+ (R04536, EC 2.3.1.85, 1.1.1.-). Catalysed by fatty acid synthase, animal type: FASN; carbonyl reductase 4 / 3-oxoacyl-[acyl-carrier protein] reductase beta subunit: CBR4.
11. (3R)-3-Hydroxyoctanoyl-[acyl-carrier protein] <=> trans-Oct-2-enoyl-[acp]. (3R)-3-Hydroxyoctanoyl-[acyl-carrier protein] <=> trans-Oct-2-enoyl-[acp] + H2O (R04537, EC 2.3.1.85, 4.2.1.-). Catalysed by fatty acid synthase, animal type: FASN; 3-hydroxyacyl-thioester dehydratase, animal type: HTD2.
12. trans-Oct-2-enoyl-[acp] <=> Octanoyl-[acp]. Octanoyl-[acp] + NADP+ <=> trans-Oct-2-enoyl-[acp] + NADPH + H+ (R04959, EC 2.3.1.85, 1.3.1.-). Catalysed by fatty acid synthase, animal type: FASN; mitochondrial enoyl-[acyl-carrier protein] reductase / trans-2-enoyl-CoA reductase: MECR.
13. Octanoyl-[acp] + Malonyl-[acyl-carrier protein] <=> 3-Oxodecanoyl-[acp]. Octanoyl-[acp] + Malonyl-[acyl-carrier protein] <=> 3-Oxodecanoyl-[acp] + CO2 + Acyl-carrier protein (R04960, EC 2.3.1.179, 2.3.1.85). Catalysed by fatty acid synthase, animal type: FASN; 3-oxoacyl-[acyl-carrier-protein] synthase II: OXSM.
14. 3-Oxodecanoyl-[acp] <=> (3R)-3-Hydroxydecanoyl-[acyl-carrier protein]. (3R)-3-Hydroxydecanoyl-[acyl-carrier protein] + NADP+ <=> 3-Oxodecanoyl-[acp] + NADPH (R04534, EC 2.3.1.85, 1.1.1.-). Catalysed by fatty acid synthase, animal type: FASN; carbonyl reductase 4 / 3-oxoacyl-[acyl-carrier protein] reductase beta subunit: CBR4.
15. (3R)-3-Hydroxydecanoyl-[acyl-carrier protein] <=> trans-Dec-2-enoyl-[acp]. (3R)-3-Hydroxydecanoyl-[acyl-carrier protein] <=> trans-Dec-2-enoyl-[acp] + H2O (R04535, EC 2.3.1.85, 4.2.1.-). Catalysed by fatty acid synthase, animal type: FASN; 3-hydroxyacyl-thioester dehydratase, animal type: HTD2.
16. trans-Dec-2-enoyl-[acp] <=> Decanoyl-[acp]. Decanoyl-[acp] + NADP+ <=> trans-Dec-2-enoyl-[acp] + NADPH + H+ (R04962, EC 2.3.1.85, 1.3.1.-). Catalysed by fatty acid synthase, animal type: FASN; mitochondrial enoyl-[acyl-carrier protein] reductase / trans-2-enoyl-CoA reductase: MECR.
17. Decanoyl-[acp] + Malonyl-[acyl-carrier protein] <=> 3-Oxododecanoyl-[acp]. Decanoyl-[acp] + Malonyl-[acyl-carrier protein] <=> 3-Oxododecanoyl-[acp] + CO2 + Acyl-carrier protein (R04963, EC 2.3.1.179, 2.3.1.85). Catalysed by fatty acid synthase, animal type: FASN; 3-oxoacyl-[acyl-carrier-protein] synthase II: OXSM.
18. 3-Oxododecanoyl-[acp] <=> (3R)-3-Hydroxydodecanoyl-[acyl-carrier protein]. (3R)-3-Hydroxydodecanoyl-[acyl-carrier protein] + NADP+ <=> 3-Oxododecanoyl-[acp] + NADPH + H+ (R04964, EC 2.3.1.85, 1.1.1.-). Catalysed by fatty acid synthase, animal type: FASN; carbonyl reductase 4 / 3-oxoacyl-[acyl-carrier protein] reductase beta subunit: CBR4.
19. (3R)-3-Hydroxydodecanoyl-[acyl-carrier protein] <=> trans-Dodec-2-enoyl-[acp]. (3R)-3-Hydroxydodecanoyl-[acyl-carrier protein] <=> trans-Dodec-2-enoyl-[acp] + H2O (R04965, EC 2.3.1.85, 4.2.1.-). Catalysed by fatty acid synthase, animal type: FASN; 3-hydroxyacyl-thioester dehydratase, animal type: HTD2.
20. trans-Dodec-2-enoyl-[acp] <=> Dodecanoyl-[acyl-carrier protein]. Dodecanoyl-[acyl-carrier protein] + NADP+ <=> trans-Dodec-2-enoyl-[acp] + NADPH + H+ (R04725, EC 2.3.1.85, 1.3.1.-). Catalysed by fatty acid synthase, animal type: FASN; mitochondrial enoyl-[acyl-carrier protein] reductase / trans-2-enoyl-CoA reductase: MECR.
21. Dodecanoyl-[acyl-carrier protein] + Malonyl-[acyl-carrier protein] <=> 3-Oxotetradecanoyl-[acp]. Dodecanoyl-[acyl-carrier protein] + Malonyl-[acyl-carrier protein] <=> 3-Oxotetradecanoyl-[acp] + CO2 + Acyl-carrier protein (R04726, EC 2.3.1.179, 2.3.1.85). Catalysed by fatty acid synthase, animal type: FASN; 3-oxoacyl-[acyl-carrier-protein] synthase II: OXSM.
22. 3-Oxotetradecanoyl-[acp] <=> (3R)-3-Hydroxytetradecanoyl-[acyl-carrier protein]. (3R)-3-Hydroxytetradecanoyl-[acyl-carrier protein] + NADP+ <=> 3-Oxotetradecanoyl-[acp] + NADPH + H+ (R04566, EC 2.3.1.85, 1.1.1.-). Catalysed by fatty acid synthase, animal type: FASN; carbonyl reductase 4 / 3-oxoacyl-[acyl-carrier protein] reductase beta subunit: CBR4.
23. (3R)-3-Hydroxytetradecanoyl-[acyl-carrier protein] <=> trans-Tetradec-2-enoyl-[acp]. (3R)-3-Hydroxytetradecanoyl-[acyl-carrier protein] <=> trans-Tetradec-2-enoyl-[acp] + H2O (R04568, EC 2.3.1.85, 4.2.1.-). Catalysed by fatty acid synthase, animal type: FASN; 3-hydroxyacyl-thioester dehydratase, animal type: HTD2.
24. trans-Tetradec-2-enoyl-[acp] <=> Tetradecanoyl-[acp]. Tetradecanoyl-[acp] + NADP+ <=> trans-Tetradec-2-enoyl-[acp] + NADPH + H+ (R04967, EC 2.3.1.85, 1.3.1.-). Catalysed by fatty acid synthase, animal type: FASN; mitochondrial enoyl-[acyl-carrier protein] reductase / trans-2-enoyl-CoA reductase: MECR.
25. Tetradecanoyl-[acp] + Malonyl-[acyl-carrier protein] <=> 3-Oxohexadecanoyl-[acp]. Tetradecanoyl-[acp] + Malonyl-[acyl-carrier protein] <=> 3-Oxohexadecanoyl-[acp] + CO2 + Acyl-carrier protein (R04968, EC 2.3.1.179, 2.3.1.85). Catalysed by fatty acid synthase, animal type: FASN; 3-oxoacyl-[acyl-carrier-protein] synthase II: OXSM.
26. 3-Oxohexadecanoyl-[acp] <=> (3R)-3-Hydroxypalmitoyl-[acyl-carrier protein]. (3R)-3-Hydroxypalmitoyl-[acyl-carrier protein] + NADP+ <=> 3-Oxohexadecanoyl-[acp] + NADPH + H+ (R04543, EC 2.3.1.85, 1.1.1.-). Catalysed by fatty acid synthase, animal type: FASN; carbonyl reductase 4 / 3-oxoacyl-[acyl-carrier protein] reductase beta subunit: CBR4.
27. (3R)-3-Hydroxypalmitoyl-[acyl-carrier protein] <=> trans-Hexadec-2-enoyl-[acp]. (3R)-3-Hydroxypalmitoyl-[acyl-carrier protein] <=> trans-Hexadec-2-enoyl-[acp] + H2O (R04544, EC 2.3.1.85, 4.2.1.-). Catalysed by fatty acid synthase, animal type: FASN; 3-hydroxyacyl-thioester dehydratase, animal type: HTD2.
28. trans-Hexadec-2-enoyl-[acp] <=> Hexadecanoyl-[acp]. Hexadecanoyl-[acp] + NADP+ <=> trans-Hexadec-2-enoyl-[acp] + NADPH + H+ (R04970, EC 2.3.1.85, 1.3.1.-). Catalysed by fatty acid synthase, animal type: FASN; mitochondrial enoyl-[acyl-carrier protein] reductase / trans-2-enoyl-CoA reductase: MECR.

beta-Oxidation (module M00087, complete in this genome)
1. Palmitoyl-CoA <=> trans-Hexadec-2-enoyl-CoA. Palmitoyl-CoA + FAD <=> trans-Hexadec-2-enoyl-CoA + FADH2 (R01279, EC 1.3.3.6, 1.3.8.7, 1.3.8.8, 1.3.8.9). Catalysed by acyl-CoA oxidase: ACOX1 (113244611), ACOX3 (113245696); acyl-CoA dehydrogenase: ACADM (113254520); long-chain-acyl-CoA dehydrogenase: ACADL (113250509); very long chain acyl-CoA dehydrogenase: ACADVL (113271108).
2. trans-Hexadec-2-enoyl-CoA <=> (S)-3-Hydroxyhexadecanoyl-CoA. (S)-3-Hydroxyhexadecanoyl-CoA <=> trans-Hexadec-2-enoyl-CoA + H2O (R04738, EC 4.2.1.17). Catalysed by enoyl-CoA hydratase: ECHS1 (113252096); enoyl-CoA hydratase / 3-hydroxyacyl-CoA dehydrogenase / 3,2-trans-enoyl-CoA isomerase: EHHADH (113254101); enoyl-CoA hydratase / long-chain 3-hydroxyacyl-CoA dehydrogenase: HADHA (113270772).
3. (S)-3-Hydroxyhexadecanoyl-CoA <=> 3-Oxopalmitoyl-CoA. (S)-3-Hydroxyhexadecanoyl-CoA + NAD+ <=> 3-Oxopalmitoyl-CoA + NADH + H+ (R04737, EC 1.1.1.211, 1.1.1.35). Catalysed by 3-hydroxyacyl-CoA dehydrogenase: HADH (113255543); enoyl-CoA hydratase / 3-hydroxyacyl-CoA dehydrogenase / 3,2-trans-enoyl-CoA isomerase: EHHADH; enoyl-CoA hydratase / long-chain 3-hydroxyacyl-CoA dehydrogenase: HADHA.
4. 3-Oxopalmitoyl-CoA <=> Tetradecanoyl-CoA + Acetyl-CoA. Tetradecanoyl-CoA + Acetyl-CoA <=> CoA + 3-Oxopalmitoyl-CoA (R03991, EC 2.3.1.16). Catalysed by acetyl-CoA acyltransferase 2: ACAA2 (113253408); acetyl-CoA acyltransferase: HADHB (113270781); acetyl-CoA acyltransferase 1: ACAA1 (113253780).
5. Tetradecanoyl-CoA <=> trans-Tetradec-2-enoyl-CoA. Tetradecanoyl-CoA + FAD <=> trans-Tetradec-2-enoyl-CoA + FADH2 (R03990, EC 1.3.3.6, 1.3.8.7, 1.3.8.8, 1.3.8.9). Catalysed by acyl-CoA oxidase: ACOX1, ACOX3; acyl-CoA dehydrogenase: ACADM; long-chain-acyl-CoA dehydrogenase: ACADL; very long chain acyl-CoA dehydrogenase: ACADVL.
6. trans-Tetradec-2-enoyl-CoA <=> (S)-3-Hydroxytetradecanoyl-CoA. (S)-3-Hydroxytetradecanoyl-CoA <=> trans-Tetradec-2-enoyl-CoA + H2O (R04740, EC 4.2.1.17). Catalysed by enoyl-CoA hydratase: ECHS1; enoyl-CoA hydratase / 3-hydroxyacyl-CoA dehydrogenase / 3,2-trans-enoyl-CoA isomerase: EHHADH; enoyl-CoA hydratase / long-chain 3-hydroxyacyl-CoA dehydrogenase: HADHA.
7. (S)-3-Hydroxytetradecanoyl-CoA <=> 3-Oxotetradecanoyl-CoA. (S)-3-Hydroxytetradecanoyl-CoA + NAD+ <=> 3-Oxotetradecanoyl-CoA + NADH (R04739, EC 1.1.1.211, 1.1.1.35). Catalysed by 3-hydroxyacyl-CoA dehydrogenase: HADH; enoyl-CoA hydratase / 3-hydroxyacyl-CoA dehydrogenase / 3,2-trans-enoyl-CoA isomerase: EHHADH; enoyl-CoA hydratase / long-chain 3-hydroxyacyl-CoA dehydrogenase: HADHA.
8. 3-Oxotetradecanoyl-CoA <=> Lauroyl-CoA + Acetyl-CoA. Lauroyl-CoA + Acetyl-CoA <=> CoA + 3-Oxotetradecanoyl-CoA (R03858, EC 2.3.1.16). Catalysed by acetyl-CoA acyltransferase 2: ACAA2; acetyl-CoA acyltransferase: HADHB; acetyl-CoA acyltransferase 1: ACAA1.
9. Lauroyl-CoA <=> 2-trans-Dodecenoyl-CoA. Lauroyl-CoA + FAD <=> 2-trans-Dodecenoyl-CoA + FADH2 (R03857, EC 1.3.3.6, 1.3.8.7, 1.3.8.8). Catalysed by acyl-CoA oxidase: ACOX1, ACOX3; acyl-CoA dehydrogenase: ACADM; long-chain-acyl-CoA dehydrogenase: ACADL.
10. 2-trans-Dodecenoyl-CoA <=> (S)-3-Hydroxydodecanoyl-CoA. (S)-3-Hydroxydodecanoyl-CoA <=> 2-trans-Dodecenoyl-CoA + H2O (R04170, EC 4.2.1.17). Catalysed by enoyl-CoA hydratase: ECHS1; enoyl-CoA hydratase / 3-hydroxyacyl-CoA dehydrogenase / 3,2-trans-enoyl-CoA isomerase: EHHADH; enoyl-CoA hydratase / long-chain 3-hydroxyacyl-CoA dehydrogenase: HADHA.
11. (S)-3-Hydroxydodecanoyl-CoA <=> 3-Oxododecanoyl-CoA. (S)-3-Hydroxydodecanoyl-CoA + NAD+ <=> 3-Oxododecanoyl-CoA + NADH + H+ (R04741, EC 1.1.1.211, 1.1.1.35). Catalysed by 3-hydroxyacyl-CoA dehydrogenase: HADH; enoyl-CoA hydratase / 3-hydroxyacyl-CoA dehydrogenase / 3,2-trans-enoyl-CoA isomerase: EHHADH; enoyl-CoA hydratase / long-chain 3-hydroxyacyl-CoA dehydrogenase: HADHA.
12. 3-Oxododecanoyl-CoA <=> Decanoyl-CoA + Acetyl-CoA. Decanoyl-CoA + Acetyl-CoA <=> CoA + 3-Oxododecanoyl-CoA (R04742, EC 2.3.1.16). Catalysed by acetyl-CoA acyltransferase 2: ACAA2; acetyl-CoA acyltransferase: HADHB; acetyl-CoA acyltransferase 1: ACAA1.
13. Decanoyl-CoA <=> trans-Dec-2-enoyl-CoA. Decanoyl-CoA + FAD <=> trans-Dec-2-enoyl-CoA + FADH2 (R04754, EC 1.3.3.6, 1.3.8.7, 1.3.8.8). Catalysed by acyl-CoA oxidase: ACOX1, ACOX3; acyl-CoA dehydrogenase: ACADM; long-chain-acyl-CoA dehydrogenase: ACADL.
14. trans-Dec-2-enoyl-CoA <=> (S)-Hydroxydecanoyl-CoA. (S)-Hydroxydecanoyl-CoA <=> trans-Dec-2-enoyl-CoA + H2O (R04744, EC 4.2.1.17). Catalysed by enoyl-CoA hydratase: ECHS1; enoyl-CoA hydratase / 3-hydroxyacyl-CoA dehydrogenase / 3,2-trans-enoyl-CoA isomerase: EHHADH; enoyl-CoA hydratase / long-chain 3-hydroxyacyl-CoA dehydrogenase: HADHA.
15. (S)-Hydroxydecanoyl-CoA <=> 3-Oxodecanoyl-CoA. (S)-Hydroxydecanoyl-CoA + NAD+ <=> 3-Oxodecanoyl-CoA + NADH + H+ (R04743, EC 1.1.1.211, 1.1.1.35). Catalysed by 3-hydroxyacyl-CoA dehydrogenase: HADH; enoyl-CoA hydratase / 3-hydroxyacyl-CoA dehydrogenase / 3,2-trans-enoyl-CoA isomerase: EHHADH; enoyl-CoA hydratase / long-chain 3-hydroxyacyl-CoA dehydrogenase: HADHA.
16. 3-Oxodecanoyl-CoA <=> Octanoyl-CoA + Acetyl-CoA. Octanoyl-CoA + Acetyl-CoA <=> CoA + 3-Oxodecanoyl-CoA (R03778, EC 2.3.1.16). Catalysed by acetyl-CoA acyltransferase 2: ACAA2; acetyl-CoA acyltransferase: HADHB; acetyl-CoA acyltransferase 1: ACAA1.
17. Octanoyl-CoA <=> trans-Oct-2-enoyl-CoA. Octanoyl-CoA + FAD <=> trans-Oct-2-enoyl-CoA + FADH2 (R03777, EC 1.3.3.6, 1.3.8.7, 1.3.8.8). Catalysed by acyl-CoA oxidase: ACOX1, ACOX3; acyl-CoA dehydrogenase: ACADM; long-chain-acyl-CoA dehydrogenase: ACADL.
18. trans-Oct-2-enoyl-CoA <=> (S)-3-Hydroxyoctanoyl-CoA. (S)-3-Hydroxyoctanoyl-CoA <=> trans-Oct-2-enoyl-CoA + H2O (R04746, EC 4.2.1.17). Catalysed by enoyl-CoA hydratase: ECHS1; enoyl-CoA hydratase / 3-hydroxyacyl-CoA dehydrogenase / 3,2-trans-enoyl-CoA isomerase: EHHADH; enoyl-CoA hydratase / long-chain 3-hydroxyacyl-CoA dehydrogenase: HADHA.
19. (S)-3-Hydroxyoctanoyl-CoA <=> 3-Oxooctanoyl-CoA. (S)-3-Hydroxyoctanoyl-CoA + NAD+ <=> 3-Oxooctanoyl-CoA + NADH + H+ (R04745, EC 1.1.1.211, 1.1.1.35). Catalysed by 3-hydroxyacyl-CoA dehydrogenase: HADH; enoyl-CoA hydratase / 3-hydroxyacyl-CoA dehydrogenase / 3,2-trans-enoyl-CoA isomerase: EHHADH; enoyl-CoA hydratase / long-chain 3-hydroxyacyl-CoA dehydrogenase: HADHA.
20. 3-Oxooctanoyl-CoA <=> Hexanoyl-CoA + Acetyl-CoA. Hexanoyl-CoA + Acetyl-CoA <=> CoA + 3-Oxooctanoyl-CoA (R04747, EC 2.3.1.16). Catalysed by acetyl-CoA acyltransferase 2: ACAA2; acetyl-CoA acyltransferase: HADHB; acetyl-CoA acyltransferase 1: ACAA1.
21. Hexanoyl-CoA <=> trans-Hex-2-enoyl-CoA. Hexanoyl-CoA + FAD <=> trans-Hex-2-enoyl-CoA + FADH2 (R04751, EC 1.3.3.6, 1.3.8.1, 1.3.8.5, 1.3.8.7, 1.3.8.8). Catalysed by acyl-CoA oxidase: ACOX1, ACOX3; butyryl-CoA dehydrogenase: ACADS (113267053); acyl-CoA dehydrogenase: ACADM; long-chain-acyl-CoA dehydrogenase: ACADL; short-chain 2-methylacyl-CoA dehydrogenase: ACADSB (113252021).
22. trans-Hex-2-enoyl-CoA <=> (S)-Hydroxyhexanoyl-CoA. (S)-Hydroxyhexanoyl-CoA <=> trans-Hex-2-enoyl-CoA + H2O (R04749, EC 4.2.1.17). Catalysed by enoyl-CoA hydratase: ECHS1; enoyl-CoA hydratase / 3-hydroxyacyl-CoA dehydrogenase / 3,2-trans-enoyl-CoA isomerase: EHHADH; enoyl-CoA hydratase / long-chain 3-hydroxyacyl-CoA dehydrogenase: HADHA.
23. (S)-Hydroxyhexanoyl-CoA <=> 3-Oxohexanoyl-CoA. (S)-Hydroxyhexanoyl-CoA + NAD+ <=> 3-Oxohexanoyl-CoA + NADH + H+ (R04748, EC 1.1.1.211, 1.1.1.35). Catalysed by 3-hydroxyacyl-CoA dehydrogenase: HADH; enoyl-CoA hydratase / 3-hydroxyacyl-CoA dehydrogenase / 3,2-trans-enoyl-CoA isomerase: EHHADH; enoyl-CoA hydratase / long-chain 3-hydroxyacyl-CoA dehydrogenase: HADHA.
24. 3-Oxohexanoyl-CoA <=> Butanoyl-CoA + Acetyl-CoA. Acetyl-CoA + Butanoyl-CoA <=> CoA + 3-Oxohexanoyl-CoA (R01177, EC 2.3.1.16, 2.3.1.9). Catalysed by acetyl-CoA C-acetyltransferase: ACAT2 (113259619), ACAT1 (113260100); acetyl-CoA acyltransferase 2: ACAA2; acetyl-CoA acyltransferase: HADHB; acetyl-CoA acyltransferase 1: ACAA1.
25. Butanoyl-CoA <=> Crotonoyl-CoA. Butanoyl-CoA + FAD <=> FADH2 + Crotonoyl-CoA (R01175, EC 1.3.3.6, 1.3.8.1, 1.3.8.7). Catalysed by acyl-CoA oxidase: ACOX1, ACOX3; butyryl-CoA dehydrogenase: ACADS; acyl-CoA dehydrogenase: ACADM; short-chain 2-methylacyl-CoA dehydrogenase: ACADSB.
26. Crotonoyl-CoA <=> (S)-3-Hydroxybutanoyl-CoA. (S)-3-Hydroxybutanoyl-CoA <=> Crotonoyl-CoA + H2O (R03026, EC 4.2.1.17). Catalysed by enoyl-CoA hydratase: ECHS1; enoyl-CoA hydratase / 3-hydroxyacyl-CoA dehydrogenase / 3,2-trans-enoyl-CoA isomerase: EHHADH; enoyl-CoA hydratase / long-chain 3-hydroxyacyl-CoA dehydrogenase: HADHA.
27. (S)-3-Hydroxybutanoyl-CoA <=> Acetoacetyl-CoA. (S)-3-Hydroxybutanoyl-CoA + NAD+ <=> Acetoacetyl-CoA + NADH + H+ (R01975, EC 1.1.1.35). Catalysed by 3-hydroxyacyl-CoA dehydrogenase: HADH; enoyl-CoA hydratase / 3-hydroxyacyl-CoA dehydrogenase / 3,2-trans-enoyl-CoA isomerase: EHHADH.
28. Acetoacetyl-CoA <=> Acetyl-CoA. 2 Acetyl-CoA <=> CoA + Acetoacetyl-CoA (R00238, EC 2.3.1.16, 2.3.1.9). Catalysed by acetyl-CoA C-acetyltransferase: ACAT2, ACAT1; acetyl-CoA acyltransferase 2: ACAA2; acetyl-CoA acyltransferase: HADHB; acetyl-CoA acyltransferase 1: ACAA1.

Fatty acid elongation in mitochondria (module M00085, complete in this genome)
1. Acyl-CoA + Acetyl-CoA => 3-Oxoacyl-CoA. Acyl-CoA + Acetyl-CoA <=> CoA + 3-Oxoacyl-CoA (R00391, EC 2.3.1.16). Catalysed by acetyl-CoA acyltransferase 2: ACAA2; acetyl-CoA acyltransferase: HADHB.
2. 3-Oxoacyl-CoA => (3S)-3-Hydroxyacyl-CoA. (3S)-3-Hydroxyacyl-CoA + NAD+ <=> 3-Oxoacyl-CoA + NADH + H+ (R01778, EC 1.1.1.211, 1.1.1.35). Catalysed by 3-hydroxyacyl-CoA dehydrogenase: HADH; enoyl-CoA hydratase / long-chain 3-hydroxyacyl-CoA dehydrogenase: HADHA.
3. (3S)-3-Hydroxyacyl-CoA => trans-2,3-Dehydroacyl-CoA. (3S)-3-Hydroxyacyl-CoA <=> trans-2,3-Dehydroacyl-CoA + H2O (R02685, EC 4.2.1.17). Catalysed by enoyl-CoA hydratase: ECHS1; enoyl-CoA hydratase / long-chain 3-hydroxyacyl-CoA dehydrogenase: HADHA.
4. trans-2,3-Dehydroacyl-CoA => Acyl-CoA. Acyl-CoA + NADP+ <=> trans-2,3-Dehydroacyl-CoA + NADPH + H+ (R07162, EC 1.3.1.38). Catalysed by mitochondrial enoyl-[acyl-carrier protein] reductase / trans-2-enoyl-CoA reductase: MECR.
5. From the substrate of step 1: Butanoyl-CoA + Acetyl-CoA <=> 3-Oxohexanoyl-CoA. Reaction R01177 (ACAT2, ACAT1, ACAA2, HADHB, ACAA1), as in step 24 of module M00087.
6. 3-Oxohexanoyl-CoA <=> (S)-Hydroxyhexanoyl-CoA. Reaction R04748 (HADH, EHHADH, HADHA), as in step 23 of module M00087.
7. (S)-Hydroxyhexanoyl-CoA <=> trans-Hex-2-enoyl-CoA. Reaction R04749 (ECHS1, EHHADH, HADHA), as in step 22 of module M00087.
8. trans-Hex-2-enoyl-CoA <=> Hexanoyl-CoA. trans-Hex-2-enoyl-CoA + NADPH + H+ <=> Hexanoyl-CoA + NADP+ (R06985, EC 1.3.1.38). Catalysed by mitochondrial enoyl-[acyl-carrier protein] reductase / trans-2-enoyl-CoA reductase: MECR.
9. Hexanoyl-CoA + Acetyl-CoA <=> 3-Oxooctanoyl-CoA. Reaction R04747 (ACAA2, HADHB, ACAA1), as in step 20 of module M00087.
10. 3-Oxooctanoyl-CoA <=> (S)-3-Hydroxyoctanoyl-CoA. Reaction R04745 (HADH, EHHADH, HADHA), as in step 19 of module M00087.
11. (S)-3-Hydroxyoctanoyl-CoA <=> trans-Oct-2-enoyl-CoA. Reaction R04746 (ECHS1, EHHADH, HADHA), as in step 18 of module M00087.
12. trans-Oct-2-enoyl-CoA <=> Octanoyl-CoA. Octanoyl-CoA + NADP+ <=> trans-Oct-2-enoyl-CoA + NADPH + H+ (R03776, EC 1.3.1.38). Catalysed by mitochondrial enoyl-[acyl-carrier protein] reductase / trans-2-enoyl-CoA reductase: MECR.
13. Octanoyl-CoA + Acetyl-CoA <=> 3-Oxodecanoyl-CoA. Reaction R03778 (ACAA2, HADHB, ACAA1), as in step 16 of module M00087.
14. 3-Oxodecanoyl-CoA <=> (S)-Hydroxydecanoyl-CoA. Reaction R04743 (HADH, EHHADH, HADHA), as in step 15 of module M00087.
15. (S)-Hydroxydecanoyl-CoA <=> trans-Dec-2-enoyl-CoA. Reaction R04744 (ECHS1, EHHADH, HADHA), as in step 14 of module M00087.
16. trans-Dec-2-enoyl-CoA <=> Decanoyl-CoA. Decanoyl-CoA + NADP+ <=> trans-Dec-2-enoyl-CoA + NADPH + H+ (R04753, EC 1.3.1.38). Catalysed by mitochondrial enoyl-[acyl-carrier protein] reductase / trans-2-enoyl-CoA reductase: MECR.
17. Decanoyl-CoA + Acetyl-CoA <=> 3-Oxododecanoyl-CoA. Reaction R04742 (ACAA2, HADHB, ACAA1), as in step 12 of module M00087.
18. 3-Oxododecanoyl-CoA <=> (S)-3-Hydroxydodecanoyl-CoA. Reaction R04741 (HADH, EHHADH, HADHA), as in step 11 of module M00087.
19. (S)-3-Hydroxydodecanoyl-CoA <=> 2-trans-Dodecenoyl-CoA. Reaction R04170 (ECHS1, EHHADH, HADHA), as in step 10 of module M00087.
20. 2-trans-Dodecenoyl-CoA <=> Lauroyl-CoA. Lauroyl-CoA + NADP+ <=> 2-trans-Dodecenoyl-CoA + NADPH + H+ (R03856, EC 1.3.1.38). Catalysed by mitochondrial enoyl-[acyl-carrier protein] reductase / trans-2-enoyl-CoA reductase: MECR.
21. Lauroyl-CoA + Acetyl-CoA <=> 3-Oxotetradecanoyl-CoA. Reaction R03858 (ACAA2, HADHB, ACAA1), as in step 8 of module M00087.
22. 3-Oxotetradecanoyl-CoA <=> (S)-3-Hydroxytetradecanoyl-CoA. Reaction R04739 (HADH, EHHADH, HADHA), as in step 7 of module M00087.
23. (S)-3-Hydroxytetradecanoyl-CoA <=> trans-Tetradec-2-enoyl-CoA. Reaction R04740 (ECHS1, EHHADH, HADHA), as in step 6 of module M00087.
24. trans-Tetradec-2-enoyl-CoA <=> Tetradecanoyl-CoA. Tetradecanoyl-CoA + NADP+ <=> trans-Tetradec-2-enoyl-CoA + NADPH + H+ (R03989, EC 1.3.1.38). Catalysed by mitochondrial enoyl-[acyl-carrier protein] reductase / trans-2-enoyl-CoA reductase: MECR.
25. Tetradecanoyl-CoA + Acetyl-CoA <=> 3-Oxopalmitoyl-CoA. Reaction R03991 (ACAA2, HADHB, ACAA1), as in step 4 of module M00087.
26. 3-Oxopalmitoyl-CoA <=> (S)-3-Hydroxyhexadecanoyl-CoA. Reaction R04737 (HADH, EHHADH, HADHA), as in step 3 of module M00087.
27. (S)-3-Hydroxyhexadecanoyl-CoA <=> trans-Hexadec-2-enoyl-CoA. Reaction R04738 (ECHS1, EHHADH, HADHA), as in step 2 of module M00087.
28. trans-Hexadec-2-enoyl-CoA <=> Palmitoyl-CoA. Palmitoyl-CoA + NADP+ <=> trans-Hexadec-2-enoyl-CoA + NADPH + H+ (R01278, EC 1.3.1.38). Catalysed by mitochondrial enoyl-[acyl-carrier protein] reductase / trans-2-enoyl-CoA reductase: MECR.

Cholesterol biosynthesis, FPP => cholesterol (module M00101, complete in this genome)
1. trans,trans-Farnesyl diphosphate <=> Presqualene diphosphate. 2 trans,trans-Farnesyl diphosphate <=> Diphosphate + Presqualene diphosphate (R00702, EC 2.5.1.21). Catalysed by farnesyl-diphosphate farnesyltransferase: FDFT1 (113269919).
2. Presqualene diphosphate <=> Squalene. Presqualene diphosphate + NADPH + H+ <=> Diphosphate + Squalene + NADP+ (R02872, EC 2.5.1.21). Catalysed by farnesyl-diphosphate farnesyltransferase: FDFT1.
3. Squalene <=> (S)-2,3-Epoxysqualene. Squalene + Oxygen + [Reduced NADPH---hemoprotein reductase] <=> (S)-2,3-Epoxysqualene + [Oxidized NADPH---hemoprotein reductase] + H2O (R02874, EC 1.14.14.17). Catalysed by squalene monooxygenase: SQLE (113252737).
4. (S)-2,3-Epoxysqualene <=> Lanosterol (R03199, EC 5.4.99.7). Catalysed by lanosterol synthase: LSS (113258959).
5. Lanosterol <=> 4,4-Dimethyl-5alpha-cholesta-8,14,24-trien-3beta-ol. Lanosterol + 3 [Reduced NADPH---hemoprotein reductase] + 3 Oxygen <=> 4,4-Dimethyl-5alpha-cholesta-8,14,24-trien-3beta-ol + Formate + 3 [Oxidized NADPH---hemoprotein reductase] + 4 H2O (R05640, EC 1.14.14.154). Catalysed by sterol 14alpha-demethylase: 113259854.
6. 4,4-Dimethyl-5alpha-cholesta-8,14,24-trien-3beta-ol <=> 14-Demethyllanosterol. 14-Demethyllanosterol + NADP+ <=> 4,4-Dimethyl-5alpha-cholesta-8,14,24-trien-3beta-ol + NADPH + H+ (R05639, EC 1.3.1.70). Catalysed by Delta14-sterol reductase: TM7SF2 (113244131); Delta14-sterol reductase (lamin-B receptor): LBR (113262908).
7. 14-Demethyllanosterol <=> 4alpha-Methylzymosterol-4-carboxylate. 14-Demethyllanosterol + 6 Ferrocytochrome b5 + 3 Oxygen + 6 H+ <=> 4alpha-Methylzymosterol-4-carboxylate + 6 Ferricytochrome b5 + 4 H2O (R07509, EC 1.14.18.9). Catalysed by methylsterol monooxygenase: MSMO1 (113255824).
8. 4alpha-Methylzymosterol-4-carboxylate <=> 3-Keto-4-methylzymosterol. 4alpha-Methylzymosterol-4-carboxylate + NADP+ <=> 3-Keto-4-methylzymosterol + NADPH + H+ + CO2 (R07494, EC 1.1.1.170). Catalysed by sterol-4alpha-carboxylate 3-dehydrogenase (decarboxylating): NSDHL (113246811).
9. 3-Keto-4-methylzymosterol <=> 4alpha-Methylzymosterol. 3-Keto-4-methylzymosterol + NADPH + H+ <=> 4alpha-Methylzymosterol + NADP+ (R07495, EC 1.1.1.270). Catalysed by 17beta-estradiol 17-dehydrogenase / 3beta-hydroxysteroid 3-dehydrogenase: HSD17B7 (113268675).
10. 4alpha-Methylzymosterol <=> 4alpha-Carboxy-5alpha-cholesta-8,24-dien-3beta-ol. 4alpha-Methylzymosterol + 6 Ferrocytochrome b5 + 3 Oxygen + 6 H+ <=> 4alpha-Carboxy-5alpha-cholesta-8,24-dien-3beta-ol + 6 Ferricytochrome b5 + 4 H2O (R12403, EC 1.14.18.9). Catalysed by methylsterol monooxygenase: MSMO1.
11. 4alpha-Carboxy-5alpha-cholesta-8,24-dien-3beta-ol <=> Zymosterone. 4alpha-Carboxy-5alpha-cholesta-8,24-dien-3beta-ol + NADP+ <=> Zymosterone + NADPH + H+ + CO2 (R12404, EC 1.1.1.170). Catalysed by sterol-4alpha-carboxylate 3-dehydrogenase (decarboxylating): NSDHL.
12. Zymosterone <=> Zymosterol. Zymosterone + NADPH + H+ <=> Zymosterol + NADP+ (R12405, EC 1.1.1.270). Catalysed by 17beta-estradiol 17-dehydrogenase / 3beta-hydroxysteroid 3-dehydrogenase: HSD17B7.
13. Zymosterol <=> 5alpha-Cholest-8-en-3beta-ol. Zymosterol + NADPH + H+ <=> 5alpha-Cholest-8-en-3beta-ol + NADP+ (R07498, EC 1.3.1.72). Catalysed by Delta24-sterol reductase: DHCR24 (113254624).
14. 5alpha-Cholest-8-en-3beta-ol <=> Lathosterol. Lathosterol <=> 5alpha-Cholest-8-en-3beta-ol (R03353, EC 5.3.3.5). Catalysed by cholestenol Delta-isomerase: EBP (113265916).
15. Lathosterol <=> 7-Dehydrocholesterol. Lathosterol + 2 Ferrocytochrome b5 + Oxygen + 2 H+ <=> 7-Dehydrocholesterol + 2 Ferricytochrome b5 + 2 H2O (R07215, EC 1.14.19.20). Catalysed by Delta7-sterol 5-desaturase: SC5D (113259940).
16. 7-Dehydrocholesterol <=> Cholesterol. Cholesterol + NAD+ <=> 7-Dehydrocholesterol + NADH + H+ (R01451, EC 1.3.1.21). Catalysed by 7-dehydrocholesterol reductase: DHCR7 (113243974). Alternatively: Cholesterol + NADP+ <=> 7-Dehydrocholesterol + NADPH + H+ (R01456, EC 1.3.1.21). Catalysed by 7-dehydrocholesterol reductase: DHCR7.

Glycolysis (Embden-Meyerhof pathway), glucose => pyruvate (module M00001, complete in this genome)
1. alpha-D-Glucose <=> alpha-D-Glucose 6-phosphate. ATP + alpha-D-Glucose <=> ADP + alpha-D-Glucose 6-phosphate (R01786, EC 2.7.1.1, 2.7.1.2). Catalysed by hexokinase: HK2 (113243430), HKDC1 (113259127), HK1 (113259128), HK3 (113264133); glucokinase: GCK (113257909). Alternatively: alpha-D-Glucose + ADP <=> alpha-D-Glucose 6-phosphate + AMP (R09085, EC 2.7.1.147). Catalysed by ADP-dependent glucokinase: ADPGK (113240943).
2. alpha-D-Glucose 6-phosphate <=> D-Fructose 6-phosphate (R13199, EC 5.3.1.9). Catalysed by glucose-6-phosphate isomerase: GPI (113244741).
3. D-Fructose 6-phosphate <=> D-Fructose 1,6-bisphosphate. ATP + D-Fructose 6-phosphate <=> ADP + D-Fructose 1,6-bisphosphate (R00756, EC 2.7.1.11). Catalysed by 6-phosphofructokinase 1: PFKP (113241114), PFKL (113252099), PFKM (113257678).
4. D-Fructose 1,6-bisphosphate <=> Glycerone phosphate + D-Glyceraldehyde 3-phosphate (R01068, EC 4.1.2.13). Catalysed by fructose-bisphosphate aldolase, class I: ALDOB (113260382), ALDOA (113267652), ALDOC (113269035).
5. Glycerone phosphate <=> D-Glyceraldehyde 3-phosphate. D-Glyceraldehyde 3-phosphate <=> Glycerone phosphate (R01015, EC 5.3.1.1). Catalysed by triosephosphate isomerase (TIM): TPI1 (113257956).
6. D-Glyceraldehyde 3-phosphate <=> 3-Phospho-D-glyceroyl phosphate. D-Glyceraldehyde 3-phosphate + Orthophosphate + NAD+ <=> 3-Phospho-D-glyceroyl phosphate + NADH + H+ (R01061, EC 1.2.1.12). Catalysed by glyceraldehyde 3-phosphate dehydrogenase (phosphorylating): 113241176, 113255572, GAPDH (113257977), 113262110, 130543483; glyceraldehyde-3-phosphate dehydrogenase (phosphorylating), spermatogenic: GAPDHS (113244757).
